One subsystem of Gut microbiome atlas model msp_0501, a genome-scale metabolic model of Megasphaera elsdenii (metagenomic species pangenome msp_0501): 42 reactions.
The model file names no subsystems; reactions are grouped by the subsystem or pathway that their identifiers have in BiGG, VMH, KEGG or MetaCyc, so a group may be only a fragment of its pathway.

1. 5-Aminolevulinate hydro-lyase(adding 5-aminolevulinate and, EC 4.2.1.24
   2 5-Aminolevulinate → 2 H2O + H+ + Porphobilinogen  (cytosol)

2. Porphobilinogen ammonia-lyase (polymerizing), EC 2.5.1.61, 4.3.1.8
   H2O + 4 Porphobilinogen → 4 NH3 + Hydroxymethylbilane  (cytosol)

3. Hydroxymethylbilane hydro-lyase(cyclizing), EC 4.2.1.75
   Hydroxymethylbilane ⇌ H2O + UroporphyrinogenIII  (cytosol)

4. S-Adenosyl-L-methionine:uroporphyrin-III C-methyltransferase, EC 2.1.1.107
   2 S-Adenosyl-L-methionine + UroporphyrinogenIII ⇌ 2 S-Adenosyl-homocysteine + 2 H+ + Precorrin 2  (cytosol)

5. S-Adenosyl-L-methionine:precorrin-4 C20-methyltransferase, EC 2.1.1.130
   S-Adenosyl-L-methionine + H+ + Precorrin 2 ⇌ S-Adenosyl-homocysteine + Precorrin 3A  (cytosol)

6. S-Adenosyl-L-methionine:1-precorrin-6Y C5,15-methyltransferase, EC 2.1.1.132
   2 S-Adenosyl-L-methionine + Precorrin 6B ⇌ CO2 + 2 S-Adenosyl-homocysteine + 2 H+ + Precorrin 8  (cytosol)

7. S-Adenosyl-L-methionine:precorrin-3B C17-methyltransferase, EC 2.1.1.131
   S-Adenosyl-L-methionine + Precorrin 3B ⇌ S-Adenosyl-homocysteine + 2 H+ + Precorrin 4  (cytosol)

8. S-adenosyl-L-methionine:precorrin-4 C11 methyltransferase, EC 2.1.1.133
   S-Adenosyl-L-methionine + Precorrin 4 ⇌ S-Adenosyl-homocysteine + H+ + Precorrin 5  (cytosol)

9. precorrin-3B C17-methyltransferase, EC 2.1.1.131
   S-Adenosyl-L-methionine + Cobalt-precorrin 3 ⇌ S-Adenosyl-homocysteine + H+ + Cobalt-precorrin 4  (cytosol)

10. cobalt-precorrin-4 methyltransferase, EC 2.1.1.133
   S-Adenosyl-L-methionine + Cobalt-precorrin 4 ⇌ S-Adenosyl-homocysteine + Cobalt-precorrin 5  (cytosol)

11. rxn07587, EC 2.1.1.195
   S-Adenosyl-homocysteine + H+ + Cobalt-precorrin 6 → S-Adenosyl-L-methionine + Cobalt-precorrin 5B  (cytosol)

12. coproporphyrinogen-III:S-adenosyl-L-methionine, EC 1.3.99.22
   2 S-Adenosyl-L-methionine + CoproporphyrinogenIII ⇌ 2 CO2 + 2 L-Methionine + ProtoporphyrinogenIX + 2 5'-Deoxyadenosine  (cytosol)

13. S-adenosyl-L-methionine:cobalt-factor-II C20-methyltransferase, EC 2.1.1.151
   S-Adenosyl-L-methionine + Cobalt-precorrin 2 ⇌ S-Adenosyl-homocysteine + Cobalt-factor III  (cytosol)

14. rxn07586, EC 3.7.1.12
   H+ + Acetaldehyde + Cobalt-precorrin 5B → H2O + Cobalt-precorrin 5  (cytosol)

15. Precorrin 8X 11,12-methylmutase, EC 5.4.1.2
   H+ + Precorrin 8 ⇌ Hydrogenobyrinate  (cytosol)

16. rxn06887, EC 6.3.5.9
   2 H2O + 2 ATP + 2 L-Glutamine + Hydrogenobyrinate ⇌ 2 ADP + 2 Phosphate + 2 L-Glutamate + 2 H+ + Hydrogenobyrinate diamide  (cytosol)

17. adenosylcobyric acid synthase (glutamine-hydrolysing), EC 6.3.5.10
   4 H2O + 4 ATP + 4 L-Glutamine + Adenosyl cobyrinate diamide ⇌ 4 ADP + 4 Phosphate + 4 L-Glutamate + 4 H+ + Adenosylcobyric acid  (cytosol)

18. L-Glutamate:tRNA(Glu) ligase (AMP-forming), EC 6.1.1.17, 6.1.1.24
   ATP + L-Glutamate + H+ + tRNA-Glu → PPi + AMP + L-Glutamyl-tRNA-Glu  (cytosol)

19. L-glutamate-semialdehyde: NADP+, EC 1.2.1.70
   NADPH + H+ + L-Glutamyl-tRNA-Glu ⇌ NADP + L-Glutamate1-semialdehyde + tRNA-Glu  (cytosol)

20. (S)-4-Amino-5-oxopentanoate 4,5-aminomutase, EC 5.4.3.8
   5-Aminolevulinate ⇌ L-Glutamate1-semialdehyde  (cytosol)

21. rxn06979, EC 6.3.1.-
   2 H2O + 2 ATP + 2 L-Glutamine + Cobyrinate ⇌ 2 ADP + 2 Phosphate + 2 L-Glutamate + 2 H+ + Cob(II)yrinate diamide  (cytosol)

22. adenosylcobyric acid:(R)-1-aminopropan-2-yl phosphate ligase, EC 6.3.1.10
   ATP + (R)-1-Aminopropan-2-yl phosphate + Adenosylcobyric acid ⇌ ADP + Phosphate + 2 H+ + Adenosyl cobinamide phosphate  (cytosol)

23. Adenosyl cobinamide kinase, EC 2.7.1.156
   ADP + H+ + Adenosyl cobinamide phosphate → ATP + Adenosyl cobinamide  (cytosol)

24. ATP:cobinamide Cobeta-adenosyltransferase, EC 2.5.1.17
   Triphosphate + Adenosyl cobinamide → ATP + Cobinamide  (cytosol)

25. adenosylcobyric acid:(R)-1-aminopropan-2-ol ligase (ADP-forming), EC 6.3.1.10
   ADP + Phosphate + H+ + Adenosyl cobinamide → ATP + 1-Aminopropan-2-ol + Adenosylcobyric acid  (cytosol)

26. Adenosyl cobinamide phosphate guanyltransferase, EC 2.7.7.62
   GTP + H+ + Adenosyl cobinamide phosphate ⇌ PPi + Adenosylcobinamide-GDP  (cytosol)

27. Adenosylcobalamin 5'-phosphate synthase, EC 2.7.8.26
   alpha-Ribazole + Adenosylcobinamide-GDP ⇌ GMP + Calomide  (cytosol)

28. cob(I)alamin adenosyltransferase, EC 2.5.1.17
   ATP + Cbl ⇌ Calomide + Triphosphate  (cytosol)

29. ATP:cob(I)yrinic acid-a,c-diamide Cobeta-adenosyltransferase, EC 2.5.1.17
   Triphosphate + Adenosyl cobyrinate diamide → ATP + Cob(I)yrinate diamide  (cytosol)

30. rxn04413, EC 2.7.1.156
   GDP + H+ + Adenosyl cobinamide phosphate → GTP + Adenosyl cobinamide  (cytosol)

31. Uroporphyrinogen-III carboxy-lyase, EC 4.1.1.37
   4 H+ + UroporphyrinogenIII ⇌ 4 CO2 + CoproporphyrinogenIII  (cytosol)

32. S-Adenosyl-L-methionine:uroporphyrin-III C-methyltransferase, EC 4.99.1.4
   2 H+ + Siroheme → Sirohydrochlorin + Fe2+  (cytosol)

33. S-Adenosyl-L-methionine:uroporphyrin-III C-methyltransferase, EC 1.3.1.76, 2.1.1.107
   NADH + H+ + Sirohydrochlorin → NAD + Precorrin 2  (cytosol)

34. Protoporphyrin ferro-lyase, EC 4.99.1.1
   Protoporphyrin + Fe2+ → Heme + 2 H+  (cytosol)

35. Nicotinate-nucleotide:dimethylbenzimidazole, EC 2.4.2.21
   Nicotinate ribonucleotide + Dimethylbenzimidazole ⇌ H+ + Niacin + alpha-Ribazole 5'-phosphate  (cytosol)

36. alpha-ribazole 5-phosphate phosphatase, EC 3.1.3.73
   H2O + alpha-Ribazole 5'-phosphate → Phosphate + H+ + alpha-Ribazole  (cytosol)

37. Uroporphyrinogen I carboxy-lyase, EC 4.1.1.37
   4 H+ + UroporphyrinogenI ⇌ 4 CO2 + CoproporphyrinogenI  (cytosol)

38. precorrin-6Y:NADP+ oxidoreductase, EC 1.3.1.54
   NADP + Precorrin 6B ⇌ NADPH + H+ + Precorrin 6A  (cytosol)

39. sirohydrochlorin cobalt-lyase, EC 4.99.1.3
   Cobalt-precorrin 2 → 2 H+ + Co2+ + Sirohydrochlorin  (cytosol)

40. precorrin-6A reductase, EC 1.3.1.54
   NADPH + H+ + Cobalt-precorrin 6 ⇌ NADP + Cobalt-precorrin 6B  (cytosol)

41. precorrin-8X methylmutase, EC 5.4.1.2
   Cobalt-precorrin 8 ⇌ Cobyrinate  (cytosol)

42. L-threonine-O-3-phosphate carboxy-lyase, EC 4.1.1.81
   H+ + L-Threonine phosphate → CO2 + (R)-1-Aminopropan-2-yl phosphate  (cytosol)

Subsystem: Porphyrin and chlorophyll metabolism